Reactions with no subsystem in Ligilactobacillus salivarius (part 2 of 2)
Subsystem of Lactobacillus salivarius strain gul2 (Tjmoutinho/Lactobacillus), a genome-scale metabolic model of Ligilactobacillus salivarius. It holds 274 reactions and 205 genes.

reaction | equation | compartment | EC | gene rule | PMID
rxn00546_c: D-Mannitol-1-phosphate:NAD+ 5-oxidoreductase | NAD + D-mannitol-1-phosphate <=> NADH + H+ + D-fructose-6-phosphate | cytosol | 1.1.1.17 | 1624__SBML_DOT8SBML_DOT__peg_._1094 or 1624__SBML_DOT8SBML_DOT__peg_._1094 | -
rxn00559_c: D-mannose-6-phosphate aldose-ketose-isomerase | D-mannose-6-phosphate <=> D-fructose-6-phosphate | cytosol | 5.3.1.8 | 1624__SBML_DOT8SBML_DOT__peg_._1089 | -
rxn00558_c: D-glucose-6-phosphate aldose-ketose-isomerase | D-glucose-6-phosphate <=> D-fructose-6-phosphate | cytosol | 5.3.1.9 | 1624__SBML_DOT8SBML_DOT__peg_._28 | -
rxn03462_c: Gal-beta1->3GalNAc-beta1->4Gal-beta1->4Glc-beta1->1'Cer galactohydrolase | H2O + GA1 <=> Galactose + GA2 | cytosol | 3.2.1.23 | 1624__SBML_DOT8SBML_DOT__peg_._1932 | -
rxn05814_c: ATP:nucleoside-phosphate phosphotransferase | ATP + Nucleoside phosphate <=> ADP + NDP | cytosol | 2.7.4.4 | 1624__SBML_DOT8SBML_DOT__peg_._170 | -
rxn10317_c: myristoyl-lipoteichoic acid synthesis (n=24), unlinked, D-alanine substituted | 24 ATP + 24 D-Alanine + Myristoyllipoteichoic acid (n=24), linked, unsubstituted => 24 PPi + 24 AMP + 50 H+ + Myristoyllipoteichoic acid (n=24), linked, D-alanine substituted | cytosol | - | 1624__SBML_DOT8SBML_DOT__peg_._390 | -
rxn00953_c: L-Serine hydro-lyase (adding homocysteine) | L-Serine + Homocysteine <=> H2O + Cystathionine | cytosol | 4.2.1.22 | 1624__SBML_DOT8SBML_DOT__peg_._1265 or 1624__SBML_DOT8SBML_DOT__peg_._1265 | -
rxn08296_c: diacylglycerol kinase (n-C14:1) | ATP + 1,2-Diacyl-sn-glycerol ditetradec-7-enoyl <=> ADP + 1,2-ditetradec-7-enoyl-sn-glycerol 3-phosphate | cytosol | 2.7.1.107 | 1624__SBML_DOT8SBML_DOT__peg_._397 | -
rxn08308_c: CDP-diacylglycerol synthetase (n-C14:1) | CTP + 1,2-ditetradec-7-enoyl-sn-glycerol 3-phosphate <=> PPi + H+ + CDP-1,2-ditetradec-7-enoylglycerol | cytosol | 2.7.7.41 | 1624__SBML_DOT8SBML_DOT__peg_._126 | -
rxn05733_c: O3-acetyl-L-serine:thiosulfate 2-amino-2-carboxyethyltransferase (reducing, L-cysteine-forming) | H2S2O3 + O-Acetyl-L-serine + trdrd => Acetate + H+ + Sulfite + L-Cysteine + trdox | cytosol | 2.5.1.47, 2.5.1.49 | 1624__SBML_DOT8SBML_DOT__peg_._1180 | -
rxn03015_c: thiomorpholine-3-carboxylate:NADP+ 5,6-oxidoreductase | NADP + Thiomorpholine 3-carboxylate <=> NADPH + H+ + 3,4-Dehydrothiomorpholine-3-carboxylate | cytosol | 1.5.1.25 | 1624__SBML_DOT8SBML_DOT__peg_._971 | -
rxn03014_c: thiomorpholine-3-carboxylate:NAD+ 5,6-oxidoreductase | NAD + Thiomorpholine 3-carboxylate <=> NADH + H+ + 3,4-Dehydrothiomorpholine-3-carboxylate | cytosol | 1.5.1.25 | 1624__SBML_DOT8SBML_DOT__peg_._971 | -
rxn08583_c: galactosyltransferase I (LPS core synthesis) | UDP-glucose + glucosyl-inner core oligosaccharide lipid A <=> UDP + galactosyl-glucosyl-inner core oligosaccharide lipid A | cytosol | - | 1624__SBML_DOT8SBML_DOT__peg_._1019 | -
rxn08976_c: quinone reductase | NADH + H+ + 2-Demethylmenaquinone 8 => NAD + 2-Demethylmenaquinol 8 | cytosol | 1.6.5.2, 1.6.5.3 | 1624__SBML_DOT8SBML_DOT__peg_._1541 or 1624__SBML_DOT8SBML_DOT__peg_._1739 or 1624__SBML_DOT8SBML_DOT__peg_._515 | -
rxn03185_c: rxn03185 | CMP-N-acetylneuraminate + GD1a <=> CMP + H+ + GT1b | cytosol | 2.4.99.8 | 1624__SBML_DOT8SBML_DOT__peg_._98 | -
rxn02687_c: rxn02687 | NAD + (R)-Mandelate <=> NADH + H+ + Benzoylformate | cytosol | 1.1.1.379, 1.2.1.- | 1624__SBML_DOT8SBML_DOT__peg_._1857 | -
rxn02703_c: ATP:sedoheptulose 1-phosphotransferase | ATP + Volemulose <=> ADP + Sedoheptulose 1-phosphate | cytosol | 2.7.1.3 | 1624__SBML_DOT8SBML_DOT__peg_._1008 | -
rxn08521_c: reduced-riboflavin:NAD+ oxidoreductase | NADH + 2 H+ + Riboflavin <=> NAD + Reduced riboflavin | cytosol | 1.5.1.30, 1.5.1.41 | 1624__SBML_DOT8SBML_DOT__peg_._95 | -
rxn02113_c: 2-Acetolactate carboxy-lyase | H+ + ALCTT => CO2 + ACTN | cytosol | 4.1.1.5 | 1624__SBML_DOT8SBML_DOT__peg_._1786 | -
rxn10060_c: NAD kinase (dTTP) | NAD + TTP <=> NADP + H+ + dTDP | cytosol | 2.7.1.23 | 1624__SBML_DOT8SBML_DOT__peg_._780 | -
rxn12638_c: methionyl aminopeptidase | H2O + gly-pro-L => Glycine + L-Proline | cytosol | - | 1624__SBML_DOT8SBML_DOT__peg_._745 or 1624__SBML_DOT8SBML_DOT__peg_._575 | -
rxn08792_c: lactate oxidation | L-Lactate + Ubiquinone-8 => Pyruvate + Ubiquinol-8 | cytosol | 1.1.2.3 | 1624__SBML_DOT8SBML_DOT__peg_._1076 or 1624__SBML_DOT8SBML_DOT__peg_._212 or 1624__SBML_DOT8SBML_DOT__peg_._848 | -
rxn02185_c: 2-Acetolactate pyruvate-lyase (carboxylating) | TPP + ALCTT <=> Pyruvate + 2-Hydroxyethyl-ThPP | cytosol | 2.2.1.6 | 1624__SBML_DOT8SBML_DOT__peg_._1785 | -
rxn04675_c: menaquinone biosynthesis protein-related | CO2 + Pyruvate + SHCHC => 2-Oxoglutarate + H+ + Isochorismate | cytosol | 2.5.1.64, 4.1.1.71, 4.1.3.- | - | -
rxn10256_c: isopentadecanoyl-Diacylglycerol kinase | ATP + 1,2-Diisopentadecanoyl-sn-glycerol <=> ADP + 1,2-diisopentadecanoyl-sn-glycerol 3-phosphate | cytosol | 2.7.1.107 | 1624__SBML_DOT8SBML_DOT__peg_._397 | -
rxn10223_c: isopentadecanoyl-phosphatidate cytidylyltransferase | CTP + 1,2-diisopentadecanoyl-sn-glycerol 3-phosphate <=> PPi + H+ + CDP-1,2-diisopentadecanoylglycerol | cytosol | 2.7.7.41 | 1624__SBML_DOT8SBML_DOT__peg_._126 | -
rxn03848_c: Biuret amidohydrolase | H2O + H+ + Biuret <=> CO2 + NH3 + Urea | cytosol | 3.5.1.84 | 1624__SBML_DOT8SBML_DOT__peg_._1906 or 1624__SBML_DOT8SBML_DOT__peg_._1907 or 1624__SBML_DOT8SBML_DOT__peg_._211 | -
rxn08300_c: diacylglycerol kinase (n-C18:1) | ATP + 1,2-Diacyl-sn-glycerol dioctadec-11-enoyl <=> ADP + 1,2-dioctadec-11-enoyl-sn-glycerol 3-phosphate | cytosol | 2.7.1.107 | 1624__SBML_DOT8SBML_DOT__peg_._397 | -
rxn08312_c: CDP-diacylglycerol synthetase (n-C18:1) | CTP + 1,2-dioctadec-11-enoyl-sn-glycerol 3-phosphate <=> PPi + H+ + CDP-1,2-dioctadec-11-enoylglycerol | cytosol | 2.7.7.41 | 1624__SBML_DOT8SBML_DOT__peg_._126 | -
rxn08297_c: diacylglycerol kinase (n-C16:0) | ATP + 1,2-Diacyl-sn-glycerol dihexadecanoyl <=> ADP + 1,2-dihexadecanoyl-sn-glycerol 3-phosphate | cytosol | 2.7.1.107 | 1624__SBML_DOT8SBML_DOT__peg_._397 | -
rxn08309_c: CDP-diacylglycerol synthetase (n-C16:0) | CTP + 1,2-dihexadecanoyl-sn-glycerol 3-phosphate <=> PPi + H+ + CDP-1,2-dihexadecanoylglycerol | cytosol | 2.7.7.41 | 1624__SBML_DOT8SBML_DOT__peg_._126 | -
rxn10322_c: isopentadecanoyl-lipoteichoic acid synthesis (n=24), unlinked, D-alanine substituted | 24 ATP + 24 D-Alanine + Isopentadecanoyllipoteichoic acid (n=24), linked, unsubstituted => 24 PPi + 24 AMP + 48 H+ + Isopentadecanoyllipoteichoic acid (n=24), linked, D-alanine substituted | cytosol | - | 1624__SBML_DOT8SBML_DOT__peg_._390 | -
rxn05450_c: 14-methyl-trans-pentadec-2-enoyl-ACP:NAD+ oxidoreductase (A-specific) | NADH + H+ + 14-methyl-trans-pentadec-2-enoyl-ACP => NAD + 14-methyl-pentadecanoyl-ACP | cytosol | 1.3.1.0 | 1624__SBML_DOT8SBML_DOT__peg_._26 | -
rxn03406_c: Undecaprenyl-diphospho-N-acetylmuramoyl-(N-acetylglucosamine)- | ATP + NH3 + Undecaprenyl-diphospho-N-acetylmuramoyl-(N-acetylglucosamine)-L-alanyl-D-glutamyl-L-lysyl-D-alanyl-D-alanine => ADP + Phosphate + H+ + Undecaprenyl-diphospho-N-acetylmuramoyl-(N-acetylglucosamine)-L-alanyl-D-glutaminyl-L-lysyl-D-alanyl-D-alanine | cytosol | 6.3.1.2 | 1624__SBML_DOT8SBML_DOT__peg_._119 | -
rxn05448_c: 10-methyl-trans-undec-2-enoyl-ACP:NAD+ oxidoreductase (A-specific) | NADH + H+ + 10-methyl-trans-undec-2-enoyl-ACP => NAD + 10-methyl-undecanoyl-ACP | cytosol | 1.3.1.0 | 1624__SBML_DOT8SBML_DOT__peg_._26 | -
rxn05425_c: 10-methyl-undecanoyl-ACP:malonyl-[acyl-carrier-protein] C-acyltransferase (decarboxylating) | Malonyl-acyl-carrierprotein- + 10-methyl-undecanoyl-ACP => CO2 + ACP + 12-methyl-3-oxo-tridecanoyl-ACP | cytosol | 2.3.1.0 | (1624__SBML_DOT8SBML_DOT__peg_._16 or 1624__SBML_DOT8SBML_DOT__peg_._733) and 1624__SBML_DOT8SBML_DOT__peg_._20 | -
rxn05446_c: 6-methyl-trans-hept-2-enoyl-ACP:NAD+ oxidoreductase (A-specific) | NADH + H+ + 6-methyl-trans-hept-2-enoyl-ACP => NAD + 6-methyl-heptanoyl-ACP | cytosol | 1.3.1.0 | 1624__SBML_DOT8SBML_DOT__peg_._26 | -
rxn05417_c: 6-methyl-heptanoyl-ACP:malonyl-[acyl-carrier-protein] C-acyltransferase (decarboxylating) | Malonyl-acyl-carrierprotein- + 6-methyl-heptanoyl-ACP => CO2 + ACP + 8-methyl-3-oxo-nonanoyl-ACP | cytosol | 2.3.1.0 | (1624__SBML_DOT8SBML_DOT__peg_._16 or 1624__SBML_DOT8SBML_DOT__peg_._733) and 1624__SBML_DOT8SBML_DOT__peg_._20 | -
rxn09562_c: guanylate kinase (GMP:dATP) | H+ + dATP + GMP <=> GDP + dADP | cytosol | - | 1624__SBML_DOT8SBML_DOT__peg_._170 | -
rxn03282_c: rxn03282 | NAD + 5beta-Cholestane-3alpha,7alpha,26-triol <=> NADH + H+ + 3alpha,7alpha-Dihydroxy-5beta-cholestan-26-al | cytosol | 1.1.1.1 | 1624__SBML_DOT8SBML_DOT__peg_._1185 or 1624__SBML_DOT8SBML_DOT__peg_._1322 or 1624__SBML_DOT8SBML_DOT__peg_._1508 | -
rxn13784_c: RNA transcription | => RNA transcription | cytosol | - | 1624__SBML_DOT8SBML_DOT__peg_._1235 and 1624__SBML_DOT8SBML_DOT__peg_._1281 and 1624__SBML_DOT8SBML_DOT__peg_._1282 and 1624__SBML_DOT8SBML_DOT__peg_._131 and 1624__SBML_DOT8SBML_DOT__peg_._1805 and 1624__SBML_DOT8SBML_DOT__peg_._1806 and 1624__SBML_DOT8SBML_DOT__peg_._187 and 1624__SBML_DOT8SBML_DOT__peg_._411 and 1624__SBML_DOT8SBML_DOT__peg_._874 | -
rxn02379_c: alpha-D-Hexose 1-phosphate 1,6-phosphomutase | alpha-D-Hexose 1-phosphate <=> alpha-D-Hexose 6-phosphate | cytosol | 5.4.2.2 | 1624__SBML_DOT8SBML_DOT__peg_._755 | -
rxn01133_c: Acetyl-CoA:maltose O-acetyltransferase | Acetyl-CoA + Maltose => CoA + Acetyl-maltose | cytosol | 2.3.1.79 | 1624__SBML_DOT8SBML_DOT__peg_._420 | -
rxn10321_c: isotetradecanoyl-lipoteichoic acid synthesis (n=24), unlinked, D-alanine substituted | 24 ATP + 24 D-Alanine + Isotetradecanoyllipoteichoic acid (n=24), linked, unsubstituted => 24 PPi + 24 AMP + 48 H+ + Isotetradecanoyllipoteichoic acid (n=24), linked, D-alanine substituted | cytosol | - | 1624__SBML_DOT8SBML_DOT__peg_._390 | -
rxn12643_c: aminopeptidase | H2O + Ala-Leu => L-Alanine + L-Leucine | cytosol | 3.4.13.18 | 1624__SBML_DOT8SBML_DOT__peg_._745 or 1624__SBML_DOT8SBML_DOT__peg_._575 | -
rxn05872_c: Secondary_alcohol:NAD+ oxidoreductase | NAD + Secondary alcohol <=> NADH + H+ + Ketone | cytosol | 1.1.1.1 | 1624__SBML_DOT8SBML_DOT__peg_._1185 or 1624__SBML_DOT8SBML_DOT__peg_._1322 or 1624__SBML_DOT8SBML_DOT__peg_._1508 | -
rxn13782_c: Protein biosynthesis | => Protein biosynthesis | cytosol | - | (1624__SBML_DOT8SBML_DOT__peg_._109 or 1624__SBML_DOT8SBML_DOT__peg_._719) and (1624__SBML_DOT8SBML_DOT__peg_._1544 or 1624__SBML_DOT8SBML_DOT__peg_._887) and 1624__SBML_DOT8SBML_DOT__peg_._1198 and 1624__SBML_DOT8SBML_DOT__peg_._1236 and 1624__SBML_DOT8SBML_DOT__peg_._1243 and 1624__SBML_DOT8SBML_DOT__peg_._1245 and 1624__SBML_DOT8SBML_DOT__peg_._174 and 1624__SBML_DOT8SBML_DOT__peg_._1788 and 1624__SBML_DOT8SBML_DOT__peg_._1808 and 1624__SBML_DOT8SBML_DOT__peg_._1809 and 1624__SBML_DOT8SBML_DOT__peg_._181 and 1624__SBML_DOT8SBML_DOT__peg_._1829 and 1624__SBML_DOT8SBML_DOT__peg_._1837 and 1624__SBML_DOT8SBML_DOT__peg_._1889 and 1624__SBML_DOT8SBML_DOT__peg_._192 and 1624__SBML_DOT8SBML_DOT__peg_._198 and 1624__SBML_DOT8SBML_DOT__peg_._199 and 1624__SBML_DOT8SBML_DOT__peg_._2 and 1624__SBML_DOT8SBML_DOT__peg_._200 and 1624__SBML_DOT8SBML_DOT__peg_._239 and 1624__SBML_DOT8SBML_DOT__peg_._251 and 1624__SBML_DOT8SBML_DOT__peg_._262 and 1624__SBML_DOT8SBML_DOT__peg_._306 and 1624__SBML_DOT8SBML_DOT__peg_._307 and 1624__SBML_DOT8SBML_DOT__peg_._352 and 1624__SBML_DOT8SBML_DOT__peg_._353 and 1624__SBML_DOT8SBML_DOT__peg_._413 and 1624__SBML_DOT8SBML_DOT__peg_._414 and 1624__SBML_DOT8SBML_DOT__peg_._445 and 1624__SBML_DOT8SBML_DOT__peg_._447 and 1624__SBML_DOT8SBML_DOT__peg_._533 and 1624__SBML_DOT8SBML_DOT__peg_._563 and 1624__SBML_DOT8SBML_DOT__peg_._568 and 1624__SBML_DOT8SBML_DOT__peg_._59 and 1624__SBML_DOT8SBML_DOT__peg_._603 and 1624__SBML_DOT8SBML_DOT__peg_._61 and 1624__SBML_DOT8SBML_DOT__peg_._62 and 1624__SBML_DOT8SBML_DOT__peg_._714 and 1624__SBML_DOT8SBML_DOT__peg_._715 and 1624__SBML_DOT8SBML_DOT__peg_._72 and 1624__SBML_DOT8SBML_DOT__peg_._723 and 1624__SBML_DOT8SBML_DOT__peg_._724 and 1624__SBML_DOT8SBML_DOT__peg_._76 and 1624__SBML_DOT8SBML_DOT__peg_._829 and 1624__SBML_DOT8SBML_DOT__peg_._830 and 1624__SBML_DOT8SBML_DOT__peg_._831 and 1624__SBML_DOT8SBML_DOT__peg_._836 and 1624__SBML_DOT8SBML_DOT__peg_._841 and 1624__SBML_DOT8SBML_DOT__peg_._851 and 1624__SBML_DOT8SBML_DOT__peg_._867 and 1624__SBML_DOT8SBML_DOT__peg_._868 and 1624__SBML_DOT8SBML_DOT__peg_._873 and 1624__SBML_DOT8SBML_DOT__peg_._875 and 1624__SBML_DOT8SBML_DOT__peg_._876 and 1624__SBML_DOT8SBML_DOT__peg_._877 and 1624__SBML_DOT8SBML_DOT__peg_._881 and 1624__SBML_DOT8SBML_DOT__peg_._882 and 1624__SBML_DOT8SBML_DOT__peg_._883 and 1624__SBML_DOT8SBML_DOT__peg_._884 and 1624__SBML_DOT8SBML_DOT__peg_._885 and 1624__SBML_DOT8SBML_DOT__peg_._886 and 1624__SBML_DOT8SBML_DOT__peg_._888 and 1624__SBML_DOT8SBML_DOT__peg_._889 and 1624__SBML_DOT8SBML_DOT__peg_._890 and 1624__SBML_DOT8SBML_DOT__peg_._891 and 1624__SBML_DOT8SBML_DOT__peg_._892 and 1624__SBML_DOT8SBML_DOT__peg_._893 and 1624__SBML_DOT8SBML_DOT__peg_._894 and 1624__SBML_DOT8SBML_DOT__peg_._895 and 1624__SBML_DOT8SBML_DOT__peg_._896 and 1624__SBML_DOT8SBML_DOT__peg_._897 and 1624__SBML_DOT8SBML_DOT__peg_._898 and 1624__SBML_DOT8SBML_DOT__peg_._899 and 1624__SBML_DOT8SBML_DOT__peg_._900 and 1624__SBML_DOT8SBML_DOT__peg_._901 | -
rxn10258_c: isohexadecanoyl-Diacylglycerol kinase | ATP + 1,2-Diisohexadecanoyl-sn-glycerol <=> ADP + 1,2-diisohexadecanoyl-sn-glycerol 3-phosphate | cytosol | 2.7.1.107 | 1624__SBML_DOT8SBML_DOT__peg_._397 | -
rxn10225_c: isohexadecanoyl-phosphatidate cytidylyltransferase | CTP + 1,2-diisohexadecanoyl-sn-glycerol 3-phosphate <=> PPi + H+ + CDP-1,2-diisohexadecanoylglycerol | cytosol | 2.7.7.41 | 1624__SBML_DOT8SBML_DOT__peg_._126 | -
rxn10316_c: palmitoyl-lipoteichoic acid synthesis (n=24), unlinked, D-alanine substituted | 24 ATP + 24 D-Alanine + Palmitoyllipoteichoic acid (n=24), linked, unsubstituted => 24 PPi + 24 AMP + 48 H+ + Palmitoyllipoteichoic acid (n=24), linked, D-alanine substituted | cytosol | - | 1624__SBML_DOT8SBML_DOT__peg_._390 | -
rxn10324_c: isohexadecanoyl-lipoteichoic acid synthesis (n=24), unlinked, D-alanine substituted | 24 ATP + 24 D-Alanine + Isohexadecanoyllipoteichoic acid (n=24), linked, unsubstituted => 24 PPi + 24 AMP + 48 H+ + Isohexadecanoyllipoteichoic acid (n=24), linked, D-alanine substituted | cytosol | - | 1624__SBML_DOT8SBML_DOT__peg_._390 | -
rxn02737_c: UDPglucosamine 4-epimerase | UDP-glucosamine <=> UDP-galactosamine | cytosol | 5.1.3.16 | 1624__SBML_DOT8SBML_DOT__peg_._1937 or 1624__SBML_DOT8SBML_DOT__peg_._457 or 1624__SBML_DOT8SBML_DOT__peg_._974 | -
rxn01103_c: 3-Phospho-D-glyceroyl phosphate phosphohydrolase | H2O + 1,3-Bisphospho-D-glycerate => Phosphate + H+ + 3-Phosphoglycerate | cytosol | 3.6.1.7 | 1624__SBML_DOT8SBML_DOT__peg_._87 | -
rxn08025_c: Arbutin 6-phosphate glucohydrolase | H2O + Arbutin-6P <=> D-glucose-6-phosphate + Quinol | cytosol | 3.2.1.86 | 1624__SBML_DOT8SBML_DOT__peg_._1212 or 1624__SBML_DOT8SBML_DOT__peg_._1703 | -
rxn09992_c: 6-phospho-beta-glucosidase | H2O + Salicin-6P => D-glucose-6-phosphate + Saligenin | cytosol | - | 1624__SBML_DOT8SBML_DOT__peg_._1212 or 1624__SBML_DOT8SBML_DOT__peg_._1703 | -
rxn01754_c: ATP:erythritol 4-phosphotransferase | ATP + Phycite <=> ADP + D-Erythritol 4-phosphate | cytosol | 2.7.1.27 | 1624__SBML_DOT8SBML_DOT__peg_._1714 | -
rxn05460_c: 3-Oxooctodecanoyl-ACP:malonyl-[acyl-carrier-protein] C-acyltransferase (decarboxylating) | hexadecanoyl-acp + Malonyl-acyl-carrierprotein- => CO2 + ACP + 3-Oxooctodecanoyl-ACP | cytosol | 2.3.1.0 | (1624__SBML_DOT8SBML_DOT__peg_._16 or 1624__SBML_DOT8SBML_DOT__peg_._733) and 1624__SBML_DOT8SBML_DOT__peg_._20 | -
rxn04132_c: rxn04132 | H2O + 5-Hydroxyisourate => CO2 + H+ + (R)-Allantoin | cytosol | - | - | -
rxn02576_c: ATP:viomycin O-phosphotransferase | ATP + Viomycin <=> ADP + H+ + O-Phosphoviomycin | cytosol | 2.7.1.103 | 1624__SBML_DOT8SBML_DOT__peg_._397 | -
rxn10257_c: anteisopentadecanoyl-Diacylglycerol kinase | ATP + 1,2-Dianteisopentadecanoyl-sn-glycerol <=> ADP + 1,2-dianteisopentadecanoyl-sn-glycerol 3-phosphate | cytosol | 2.7.1.107 | 1624__SBML_DOT8SBML_DOT__peg_._397 | -
rxn10224_c: anteisopentadecanoyl-phosphatidate cytidylyltransferase | CTP + 1,2-dianteisopentadecanoyl-sn-glycerol 3-phosphate <=> PPi + H+ + CDP-1,2-dianteisopentadecanoylglycerol | cytosol | 2.7.7.41 | 1624__SBML_DOT8SBML_DOT__peg_._126 | -
rxn10323_c: anteisopentadecanoyl-lipoteichoic acid synthesis (n=24), unlinked, D-alanine substituted | 24 ATP + 24 D-Alanine + Anteisopentadecanoyllipoteichoic acid (n=24), linked, unsubstituted => 24 PPi + 24 AMP + 47 H+ + Anteisopentadecanoyllipoteichoic acid (n=24), linked, D-alanine substituted | cytosol | - | 1624__SBML_DOT8SBML_DOT__peg_._390 | -
rxn06197_c: ATP:protein-L-histidine N(pi)-phosphotransferase | ATP + Protein histidine <=> ADP + H+ + Protein N-pros-phosphohistidine | cytosol | 2.7.13.1 | 1624__SBML_DOT8SBML_DOT__peg_._607 or 1624__SBML_DOT8SBML_DOT__peg_._800 | -
rxn03380_c: L-Serine hydro-lyase (adding homocysteine) | L-Serine + Selenohomocysteine <=> H2O + Selenocystathionine | cytosol | 4.2.1.22 | 1624__SBML_DOT8SBML_DOT__peg_._1265 | -
rxn06750_c: rxn06750 | CMP-N-acetylneuraminate + GM2 <=> CMP + H+ + GD2 | cytosol | 2.4.99.8 | 1624__SBML_DOT8SBML_DOT__peg_._98 | -
rxn05445_c: 4-methyl-trans-pent-2-enoyl-ACP:NAD+ oxidoreductase (A-specific) | NADH + H+ + 4-methyl-trans-pent-2-enoyl-ACP => NAD + 4-methyl-pentanoyl-ACP | cytosol | 1.3.1.0 | 1624__SBML_DOT8SBML_DOT__peg_._26 | -
rxn05413_c: 4-methyl-pentanoyl-ACP:malonyl-[acyl-carrier-protein] C-acyltransferase (decarboxylating) | Malonyl-acyl-carrierprotein- + 4-methyl-pentanoyl-ACP => CO2 + ACP + 6-methyl-3-oxo-heptanoyl-ACP | cytosol | 2.3.1.0 | (1624__SBML_DOT8SBML_DOT__peg_._16 or 1624__SBML_DOT8SBML_DOT__peg_._733) and 1624__SBML_DOT8SBML_DOT__peg_._20 | -
rxn05449_c: 12-methyl-trans-tridec-2-enoyl-ACP:NAD+ oxidoreductase (A-specific) | NADH + H+ + 12-methyl-trans-tridec-2-enoyl-ACP => NAD + 12-methyl-tridecanoyl-ACP | cytosol | 1.3.1.0 | 1624__SBML_DOT8SBML_DOT__peg_._26 | -
rxn05429_c: 12-methyl-tridecanoyl-ACP:malonyl-[acyl-carrier-protein] C-acyltransferase (decarboxylating) | Malonyl-acyl-carrierprotein- + 12-methyl-tridecanoyl-ACP => CO2 + ACP + 14-methyl-3-oxo-pentadecanoyl-ACP | cytosol | 2.3.1.0 | (1624__SBML_DOT8SBML_DOT__peg_._16 or 1624__SBML_DOT8SBML_DOT__peg_._733) and 1624__SBML_DOT8SBML_DOT__peg_._20 | -
rxn06870_c: [Protein]-L-serine epimerase | Protein serine <=> [Protein]-D-serine | cytosol | 5.1.1.16 | 1624__SBML_DOT8SBML_DOT__peg_._331 | -
rxn06728_c: CMP-N-acetylneuraminate:alpha-N-acetylneuraminyl-2,3-beta-D-galactoside alpha-2,8-N-acetylneuraminyltransferase | CMP-N-acetylneuraminate + alpha-N-Acetylneuraminyl-2,3-beta-D-galactosyl-R <=> CMP + H+ + alpha-N-Acetylneuraminyl-2,8-alpha-N-acetylneuraminyl-2,3-beta-D- galactosyl-R | cytosol | 2.4.99.8 | 1624__SBML_DOT8SBML_DOT__peg_._98 | -
rxn03002_c: S-Methyl-3-phospho-1-thio-D-glycerate phosphohydrolase | H2O + S-Methyl-3-phospho-1-thio-D-glycerate <=> Phosphate + H+ + S-Methyl-1-thio-D-glycerate | cytosol | 3.1.3.14 | 1624__SBML_DOT8SBML_DOT__peg_._969 | -
rxn02391_c: Lysolecithin 2,3-acylmutase | 3-Lysolecithin <=> 2-Lysolecithin | cytosol | 5.4.1.1 | 1624__SBML_DOT8SBML_DOT__peg_._638 or 1624__SBML_DOT8SBML_DOT__peg_._670 | -
rxn01480_c: 3-Hydroxy-2-methylpropanoate:NAD+ oxidoreductase | NAD + 3-Hydroxyisobutyrate <=> NADH + H+ + 3-Oxo-2-methylpropanoate | cytosol | 1.1.1.31 | 1624__SBML_DOT8SBML_DOT__peg_._1741 | -
rxn01241_c: Dihydrolipoamide:NAD+ oxidoreductase | NAD + Dihydrolipoamide <=> NADH + H+ + Lipoamide | cytosol | 1.8.1.4 | 1624__SBML_DOT8SBML_DOT__peg_._1755 or 1624__SBML_DOT8SBML_DOT__peg_._806 | -
rxn08294_c: diacylglycerol kinase (n-C12:0) | ATP + 1,2-Diacyl-sn-glycerol didodecanoyl <=> ADP + 1,2-didodecanoyl-sn-glycerol 3-phosphate | cytosol | 2.7.1.107 | 1624__SBML_DOT8SBML_DOT__peg_._397 | -
rxn08306_c: CDP-diacylglycerol synthetase (n-C12:0) | CTP + 1,2-didodecanoyl-sn-glycerol 3-phosphate <=> PPi + H+ + CDP-1,2-didodecanoylglycerol | cytosol | 2.7.7.41 | 1624__SBML_DOT8SBML_DOT__peg_._126 | -
rxn00608_c: 6-phospho-beta-D-glucosyl-(1->4)-D-glucose 6-phosphoglucohydrolase | H2O + cellobiose 6-phoshate => D-Glucose + D-glucose-6-phosphate | cytosol | 3.2.1.86 | (1624__SBML_DOT8SBML_DOT__peg_._1212 or 1624__SBML_DOT8SBML_DOT__peg_._1703) or (1624__SBML_DOT8SBML_DOT__peg_._1212 or 1624__SBML_DOT8SBML_DOT__peg_._1703) | -
rxn05447_c: 8-methyl-trans-non-2-enoyl-ACP:NAD+ oxidoreductase (A-specific) | NADH + H+ + 8-methyl-trans-non-2-enoyl-ACP => NAD + 8-methyl-nonanoyl-ACP | cytosol | 1.3.1.0 | 1624__SBML_DOT8SBML_DOT__peg_._26 | -
rxn05421_c: 8-methyl-nonanoyl-ACP:malonyl-[acyl-carrier-protein] C-acyltransferase (decarboxylating) | Malonyl-acyl-carrierprotein- + 8-methyl-nonanoyl-ACP => CO2 + ACP + 10-methyl-3-oxo-undecanoyl-ACP | cytosol | 2.3.1.0 | (1624__SBML_DOT8SBML_DOT__peg_._16 or 1624__SBML_DOT8SBML_DOT__peg_._733) and 1624__SBML_DOT8SBML_DOT__peg_._20 | -
rxn03409_c: Undecaprenyl-diphospho-N-acetylmuramoyl-(N-acetylglucosamine)- | ATP + NH3 + Undecaprenyl-diphospho-N-acetylmuramoyl--N-acetylglucosamine-L-ala-D-glu-meso-2-6-diaminopimeloyl-D-ala-D-ala => ADP + Phosphate + H+ + Undecaprenyl-diphospho-N-acetylmuramoyl-(N-acetylglucosamine)-L-alanyl-D-glutaminyl-meso-2,6-diaminopimeloyl-D-alanyl-D-alanine | cytosol | 6.3.1.2 | 1624__SBML_DOT8SBML_DOT__peg_._119 | -
rxn10052_c: adenylate kinase (Inorganic triphosphate) | AMP + Triphosphate <=> ADP + PPi | cytosol | - | 1624__SBML_DOT8SBML_DOT__peg_._879 | -
rxn04133_c: rxn04133 | H2O + 5-Hydroxyisourate => CO2 + H+ + Allantoin | cytosol | - | - | -
rxn00231_c: Acetamide amidohydrolase | H2O + Acetamide => NH3 + Acetate | cytosol | 3.5.1.4 | 1624__SBML_DOT8SBML_DOT__peg_._1527 | -
rxn09296_c: hydrogen peroxide reductase (thioredoxin) | H2O2 + trdrd => 2 H2O + trdox | cytosol | 1.11.1.- | Thioredoxin or Thioredoxin | -
rxn05464_c: trans-Octodec-2-enoyl-ACP:NAD+ oxidoreductase (A-specific) | NADH + H+ + trans-Octodec-2-enoyl-ACP => NAD + Octodecanoyl-ACP | cytosol | 1.3.1.0 | 1624__SBML_DOT8SBML_DOT__peg_._26 | -
rxn10255_c: isotetradecanoyl-Diacylglycerol kinase | ATP + 1,2-Diisotetradecanoyl-sn-glycerol <=> ADP + 1,2-diisotetradecanoyl-sn-glycerol 3-phosphate | cytosol | 2.7.1.107 | 1624__SBML_DOT8SBML_DOT__peg_._397 | -
rxn10222_c: isotetradecanoyl-phosphatidate cytidylyltransferase | CTP + 1,2-diisotetradecanoyl-sn-glycerol 3-phosphate <=> PPi + H+ + CDP-1,2-diisotetradecanoylglycerol | cytosol | 2.7.7.41 | 1624__SBML_DOT8SBML_DOT__peg_._126 | -
rxn06759_c: rxn06759 | CMP-N-acetylneuraminate + GM1 <=> CMP + H+ + GD1b | cytosol | 2.4.99.8 | 1624__SBML_DOT8SBML_DOT__peg_._98 | -
rxn08295_c: diacylglycerol kinase (n-C14:0) | ATP + 1,2-Diacyl-sn-glycerol ditetradecanoyl <=> ADP + 1,2-ditetradecanoyl-sn-glycerol 3-phosphate | cytosol | 2.7.1.107 | 1624__SBML_DOT8SBML_DOT__peg_._397 | -
rxn08307_c: CDP-diacylglycerol synthetase (n-C14:0) | CTP + 1,2-ditetradecanoyl-sn-glycerol 3-phosphate <=> PPi + H+ + CDP-1,2-ditetradecanoylglycerol | cytosol | 2.7.7.41 | 1624__SBML_DOT8SBML_DOT__peg_._126 | -
rxn00905_c: 2-dehydropantoate formaldehyde-lyase (3-methyl-2-oxobutanoate-forming) | 2-Dehydropantoate <=> Formaldehyde + 3-Methyl-2-oxobutanoate | cytosol | 2.1.2.11, 4.1.2.12 | 1624__SBML_DOT8SBML_DOT__peg_._232 | -
rxn03618_c: formaldehyde:NAD+ oxidoreductase (mycothiol-formylating) | NAD + Formaldehyde + Mycothiol <=> NADH + H+ + S-Formylmycothiol | cytosol | 1.2.1.-, 1.2.1.66 | 1624__SBML_DOT8SBML_DOT__peg_._1857 | -
rxn08298_c: diacylglycerol kinase (n-C16:1) | ATP + 1,2-Diacyl-sn-glycerol dihexadec-9-enoyl <=> ADP + 1,2-dihexadec-9-enoyl-sn-glycerol 3-phosphate | cytosol | 2.7.1.107 | 1624__SBML_DOT8SBML_DOT__peg_._397 | -
rxn08310_c: CDP-diacylglycerol synthetase (n-C16:1) | CTP + 1,2-dihexadec-9-enoyl-sn-glycerol 3-phosphate <=> PPi + H+ + CDP-1,2-dihexadec-9-enoylglycerol | cytosol | 2.7.7.41 | 1624__SBML_DOT8SBML_DOT__peg_._126 | -
rxn10283_c: isoheptadecanoyl-UDP-glucosyltransferase (monoglucosyl) | UDP-glucose + 1,2-Diisoheptadecanoyl-sn-glycerol => UDP + Monoglucosyl-1,2 diisoheptadecanoylglycerol | cytosol | - | - | -
rxn10274_c: isoheptadecanoyl-UDP-glucosyltransferase (diglucosyl) | UDP-glucose + Monoglucosyl-1,2 diisoheptadecanoylglycerol => UDP + Diglucosyl-1,2 diisoheptadecanoylglycerol | cytosol | - | - | -
rxn10292_c: isoheptadecanoyl-lipoteichoic acid synthesis (n=24), linked, unsubstituted | 24 CDPglycerol + Diglucosyl-1,2 diisoheptadecanoylglycerol => 24 CMP + 24 H+ + Isoheptadecanoyllipoteichoic acid (n=24), linked, unsubstituted | cytosol | 2.7.8.12 | - | -
rxn10319_c: isoheptadecanoyl-lipoteichoic acid synthesis (n=24), unlinked, D-alanine substituted | 24 ATP + 24 D-Alanine + Isoheptadecanoyllipoteichoic acid (n=24), linked, unsubstituted => 24 PPi + 24 AMP + 48 H+ + Isoheptadecanoyllipoteichoic acid (n=24), linked, D-alanine substituted | cytosol | - | 1624__SBML_DOT8SBML_DOT__peg_._390 | -
rxn10310_c: isoheptadecanoyl-lipoteichoic acid synthesis (n=24), linked, N-acetylglucosamine substituted | 24 UDP-N-acetylglucosamine + Isoheptadecanoyllipoteichoic acid (n=24), linked, unsubstituted => 24 UDP + Isoheptadecanoyllipoteichoic acid (n=24), linked, N-acetyl-D-glucosamine | cytosol | 2.7.8.- | - | -
rxn10301_c: isoheptadecanoyl-lipoteichoic acid synthesis (n=24), linked, glucose substituted | 24 UDP-glucose + Isoheptadecanoyllipoteichoic acid (n=24), linked, unsubstituted => 24 UDP + Isoheptadecanoyllipoteichoic acid (n=24), linked, glucose substituted | cytosol | 2.4.1.52 | - | -
rxn10192_c: CDP-glycerol:poly(glycerophosphate) glycerophosphotransferase | 45 CDPglycerol + N-Acetyl-beta-D-mannosaminyl-1,4-N-acetyl-D- glucosaminyldiphosphoundecaprenol => 45 CMP + 45 H+ + Prenol-45n teichoic acid | cytosol | 2.7.8.12 | - | -
rxn10191_c: D-alanine-poly(phosphoribitol) ligase | 45 ATP + 45 D-Alanine + Prenol-45n teichoic acid => 45 PPi + 45 AMP + 90 H+ + Prenol-45n teichoic acid-alanine substituted | cytosol | 6.1.1.13 | 1624__SBML_DOT8SBML_DOT__peg_._390 and 1624__SBML_DOT8SBML_DOT__peg_._392 and 1624__SBML_DOT8SBML_DOT__peg_._393 | -
rxn10193_c: Poly(glycerol-phosphate) alpha-glucosyltransferase | 45 UDP-glucose + Prenol-45n teichoic acid => 45 UDP + Prenol-45n teichoic acid-glucose substituted | cytosol | 2.4.1.52 | - | -
rxn12225_c: 2-octaprenylphenol hydroxylase | O2 + 2 2-Octaprenylphenol => 2 2-Octaprenyl-6-hydroxyphenol | cytosol | - | - | -
rxn10284_c: anteisoheptadecanoyl-UDP-glucosyltransferase (monoglucosyl) | UDP-glucose + 1,2-Dianteisoheptadecanoyl-sn-glycerol => UDP + Monoglucosyl-1,2 dianteisoheptadecanoylglycerol | cytosol | - | - | -
rxn10275_c: anteisoheptadecanoyl-UDP-glucosyltransferase (diglucosyl) | UDP-glucose + Monoglucosyl-1,2 dianteisoheptadecanoylglycerol => UDP + Diglucosyl-1,2 dianteisoheptadecanoylglycerol | cytosol | - | - | -
rxn10293_c: anteisoheptadecanoyl-lipoteichoic acid synthesis (n=24), linked, unsubstituted | 24 CDPglycerol + Diglucosyl-1,2 dianteisoheptadecanoylglycerol => 24 CMP + 24 H+ + Anteisoheptadecanoyllipoteichoic acid (n=24), linked, unsubstituted | cytosol | 2.7.8.12 | - | -
rxn10320_c: anteisoheptadecanoyl-lipoteichoic acid synthesis (n=24), unlinked, D-alanine substituted | 24 ATP + 24 D-Alanine + Anteisoheptadecanoyllipoteichoic acid (n=24), linked, unsubstituted => 24 PPi + 24 AMP + 48 H+ + Anteisoheptadecanoyllipoteichoic acid (n=24), linked, D-alanine substituted | cytosol | - | 1624__SBML_DOT8SBML_DOT__peg_._390 | -
rxn10302_c: anteisoheptadecanoyl-lipoteichoic acid synthesis (n=24), linked, glucose substituted | 24 UDP-glucose + Anteisoheptadecanoyllipoteichoic acid (n=24), linked, unsubstituted => 24 UDP + Anteisoheptadecanoyllipoteichoic acid (n=24), linked, glucose substituted | cytosol | 2.4.1.52 | - | -
rxn10311_c: anteisoheptadecanoyl-lipoteichoic acid synthesis (n=24), linked, N-acetylglucosamine substituted | 24 UDP-N-acetylglucosamine + Anteisoheptadecanoyllipoteichoic acid (n=24), linked, unsubstituted => 24 UDP + Anteisoheptadecanoyllipoteichoic acid (n=24), linked, N-acetyl-D-glucosamine | cytosol | 2.7.8.- | - | -
rxn10197_c: TECA4S | H2O + 30 UDP-glucose + 30 UDP-N-acetyl-D-galactosamine => 30 UDP + 30 H+ + 30 UMP + tcam | cytosol | - | - | -
rxn10282_c: stearoyl-UDP-glucosyltransferase (monoglucosyl) | UDP-glucose + 1,2-Diacyl-sn-glycerol dioctadecanoyl => UDP + Monoglucosyl-1,2 distearoylglycerol | cytosol | - | - | -
rxn10273_c: stearoyl-UDP-glucosyltransferase (diglucosyl) | UDP-glucose + Monoglucosyl-1,2 distearoylglycerol => UDP + Diglucosyl-1,2 distearoylglycerol | cytosol | - | - | -
rxn10291_c: stearoyl-lipoteichoic acid synthesis (n=24), linked, unsubstituted | 24 CDPglycerol + Diglucosyl-1,2 distearoylglycerol => 24 CMP + 24 H+ + Stearoyllipoteichoic acid (n=24), linked, unsubstituted | cytosol | 2.7.8.12 | - | -
rxn10318_c: stearoyl-lipoteichoic acid synthesis (n=24), unlinked, D-alanine substituted | 24 ATP + 24 D-Alanine + Stearoyllipoteichoic acid (n=24), linked, unsubstituted => 24 PPi + 24 AMP + 48 H+ + Stearoyllipoteichoic acid (n=24), linked, D-alanine substituted | cytosol | - | 1624__SBML_DOT8SBML_DOT__peg_._390 | -
rxn10300_c: stearoyl-lipoteichoic acid synthesis (n=24), linked, glucose substituted | 24 UDP-glucose + Stearoyllipoteichoic acid (n=24), linked, unsubstituted => 24 UDP + Stearoyllipoteichoic acid (n=24), linked, glucose substituted | cytosol | 2.4.1.52 | - | -
rxn10309_c: stearoyl-lipoteichoic acid synthesis (n=24), linked, N-acetylglucosamine substituted | 24 UDP-N-acetylglucosamine + Stearoyllipoteichoic acid (n=24), linked, unsubstituted => 24 UDP + Stearoyllipoteichoic acid (n=24), linked, N-acetyl-D-glucosamine | cytosol | 2.7.8.- | - | -
rxn08843_c: Lysophospholipase L2 (2-acylglycerophosphoethanolamine, n-C18:0) | H+ + Glycerophosphoethanolamine + ocdca => H2O + 2-Acyl-sn-glycero-3-phosphoethanolamine (n-C18:0) | cytosol | 3.1.1.5 | - | -
rxn09135_c: Phospholipase A1 (phosphatidylethanolamine, n-C18:0) (periplasm) | H+ + ocdca + 2-Acyl-sn-glycero-3-phosphoethanolamine (n-C18:0) => H2O + phosphatidylethanolamine dioctadecanoyl | cytosol | 3.1.1.32 | - | -
rxn02268_c: (S)-2-methylbutanoyl-CoA:oxygen 2,3-oxidoreductase | 2 H2O + 2 Tiglyl-CoA => O2 + 2 2-Methylbutyryl-CoA | cytosol | 1.3.99.2 | - | -
rxn12224_c: 2-octaprenyl-6-methoxyphenol hydroxylase | O2 + 2-Octaprenyl-6-methoxyphenol => H2O + 2-Octaprenyl-6-methoxy-1,4-benzoquinone | cytosol | - | - | -
rxn08815_c: Lysophospholipase L1 (2-acylglycerophosphoglycerol, n-C18:0) (periplasm) | H+ + ocdca + Glycerophosphoglycerol => H2O + 1-Acyl-sn-glycero-3-phosphoglycerol octadecanoyl | cytosol | 3.1.1.5 | - | -
rxn09163_c: Phospholipase A2 (phosphatidylglycerol, n-C18:0) (periplasm) | H+ + ocdca + 1-Acyl-sn-glycero-3-phosphoglycerol octadecanoyl => H2O + Phosphatidylglycerol dioctadecanoyl | cytosol | 3.1.1.4 | - | -
rxn10336_c: stearoyl-cardiolipin synthase | 2 Phosphatidylglycerol dioctadecanoyl => Glycerol + Stearoylcardiolipin (B. subtilis) | cytosol | - | - | -
rxn00137_c: Adenosine 3',5'-bisphosphate 3'-phosphohydrolase | H2O + Adenosine 3-5-bisphosphate => Phosphate + AMP | cytosol | 3.1.3.7 | - | -
rxn06672_c: biotin-carboxyl-carrier-protein:carbon-dioxide ligase (ADP-forming) | ATP + H2CO3 + Holo-[carboxylase] <=> ADP + Phosphate + H+ + Carboxybiotin-carboxyl-carrier protein | cytosol | 6.3.4.14 | 1624__SBML_DOT8SBML_DOT__peg_._1869 and 1624__SBML_DOT8SBML_DOT__peg_._21 and 1624__SBML_DOT8SBML_DOT__peg_._23 | -
rxn06673_c: Acetyl-CoA:carbon-dioxide ligase (ADP-forming) | Acetyl-CoA + Carboxybiotin-carboxyl-carrier protein => Malonyl-CoA + Holo-[carboxylase] | cytosol | 6.4.1.2 | 1624__SBML_DOT8SBML_DOT__peg_._24 and 1624__SBML_DOT8SBML_DOT__peg_._25 | -
rxn08971_c: NADH dehydrogenase (menaquinone-8 & 0 protons) | NADH + H+ + Menaquinone 8 => NAD + Menaquinol 8 | cytosol | 1.6.5.3 | 1624__SBML_DOT8SBML_DOT__peg_._1541 or 1624__SBML_DOT8SBML_DOT__peg_._1739 or 1624__SBML_DOT8SBML_DOT__peg_._515 | -
rxn08615_c: glycogen synthase (ADPGlc) | ADPglucose + glycogen(n-1) <=> ADP + Glycogen | cytosol | 2.4.1.21 | 1624__SBML_DOT8SBML_DOT__peg_._767 | -
rxn05740_c: 1,4-alpha-glucan-branching enzyme | Phosphate + Glycogen <=> Glucose-1-phosphate + glycogen(n-1) | cytosol | - | 1624__SBML_DOT8SBML_DOT__peg_._766 | -
rxn08793_c: L-Lactate dehydrogenase (menaquinone) | L-Lactate + Menaquinone 8 => Pyruvate + Menaquinol 8 | cytosol | 1.1.2.3 | 1624__SBML_DOT8SBML_DOT__peg_._1076 or 1624__SBML_DOT8SBML_DOT__peg_._212 or 1624__SBML_DOT8SBML_DOT__peg_._848 | -
rxn05267_c: 1,4-dihydroxy-2-naphthoate octaprenyltransferase | NADH + CO2 + PPi + H+ + 2dmmq7 => NAD + 1-4-Dihydroxy-2-naphthoate + all-trans-Heptaprenyl diphosphate | cytosol | - | - | -
rxn12008_c: rxn12008 | Isopentenyldiphosphate + all-trans-Heptaprenyl diphosphate => PPi + H+ + Farnesylfarnesylgeraniol | cytosol | 2.5.1.- | - | -
rxn13661_c: S-adenosylmethione:2-demthylmenaquinone methyltransferase (menaquinone 7) | S-Adenosyl-homocysteine + H+ + Menaquinone 7 => S-Adenosyl-L-methionine + 2dmmq7 | cytosol | - | - | -
rxn10094_c: S-adenosylmethione:2-demethylmenaquinone methyltransferase | S-Adenosyl-L-methionine + 2-Demethylmenaquinone 8 => S-Adenosyl-homocysteine + H+ + Menaquinone 8 | cytosol | - | - | -